Path2Models BMID000000142620: Chloroalkane and chloroalkene degradation
Organism: Listeria monocytogenes J0161
2 reactions and 1 gene.
The model assigns no subsystems; reactions are grouped by the KEGG pathway of their KEGG reaction, so a group may be only a fragment of its pathway. Arrows are two-way because the pipeline did not curate directions.

- H(+) + NADH(2-) + trans-3-Chloroallyl aldehyde <=> 3-chloroprop-2-en-1-ol + NAD(+) in the intracellular. trans-3-Chloro-2-propene-1-ol:NAD+ oxidoreductase (EC 1.1.1.1), encoded by LMOG_00053.
- H(+) + NADH(2-) + cis-3-Chloroallyl aldehyde <=> cis-3-chloroprop-2-en-1-ol + NAD(+) in the intracellular. cis-3-chloro-2-propene-1-ol:NAD+ oxidoreductase (EC 1.1.1.1), encoded by LMOG_00053.